Drug metabolism - cytochrome P450 in Ligilactobacillus aviarius subsp. aviarius DSM 20655
Subsystem of Lactobacillus aviarius subsp. aviarius DSM 20655 (Tjmoutinho/Lactobacillus), a genome-scale metabolic model of Ligilactobacillus aviarius subsp. aviarius DSM 20655. It holds 3 reactions and 1 gene.
The model file names no subsystems; reactions are grouped by the subsystem or pathway that their identifiers have in BiGG, VMH, KEGG or MetaCyc, so a group may be only a fragment of its pathway.

reaction | equation | compartment | EC | gene rule | PMID
4-hydroxy-5-phenyltetrahydro-1,3-oxazin-2-one:NAD+ oxidoreductase | NAD + 4-Hydroxy-5-phenyltetrahydro-1,3-oxazin-2-one <=> NADH + H+ + 5-Phenyl-1,3-oxazinane-2,4-dione | cytosol | 1.1.1.1 | 1423821_._4_._peg_._976 | -
alcophosphamide:NAD+ oxidoreductase | NADH + H+ + Aldophosphamide <=> NAD + Alcophosphamide | cytosol | 1.1.1.1 | 1423821_._4_._peg_._976 | -
2-phenyl-1,3-propanediol monocarbamate:NAD+ oxidoreductase | NAD + 2-Phenyl-1,3-propanediol monocarbamate <=> NADH + H+ + 3-Carbamoyl-2-phenylpropionaldehyde | cytosol | 1.1.1.1 | 1423821_._4_._peg_._976 | -